halo_metacyc_kegg (Halo-GEM): Entner-Doudoroff pathway I
Organism: an organism that the file does not name
5 reactions and 7 genes.

1. glyceraldehyde-3-phosphate dehydrogenase;NAD-dependent glyceraldehyde-3-phosphate dehydrogenase;glyceraldehyde 3-phosphate dehydrogenase;NAD+-dependent glyceraldehyde-3-phosphate dehydrogenase, EC 1.2.1.12
   D-glyceraldehyde 3-phosphate + NAD+ + phosphate ⇌ 3-phospho-D-glyceroyl phosphate + NADH + H+  (system)
   Genes: TD01GL001290 or TD01GL001582

2. phosphoglycerate kinase;3-phosphoglycerate kinase, EC 2.7.2.3
   ATP + 3-phospho-D-glycerate ⇌ ADP + 3-phospho-D-glyceroyl phosphate  (system)
   Genes: TD01GL000049

3. phosphoglycerate enolase;phosphopyruvate hydratase, EC 4.2.1.11
   2-phospho-D-glycerate ⇌ phosphoenolpyruvate + H2O  (system)
   Genes: TD01GL000733

4. pyruvate kinase, EC 2.7.1.40
   ADP + phosphoenolpyruvate + H+ → ATP + pyruvate  (system)
   Genes: TD01GL001411 or TD01GL003014

5. glucose-6-phosphate dehydrogenase;NADP+-dependent glucose-6-phosphate dehydrogenase;glucose-6-phosphate 1-dehydrogenase, EC 1.1.1.49
   D-glucose-6-phosphate + NADP+ → 6-phospho D-glucono-1,5-lactone + NADPH + H+  (system)
   Genes: TD01GL001437